One subsystem of phaeogem Phytophthora infestans, a genome-scale metabolic model of Phytophthora infestans: 7 reactions and 34 genes.

reaction | equation | compartment | EC | gene rule | PMID
Phytoceramidase | a very-long-chain (2'R)-2'-hydroxy-phytoceramide + H2O => a phytosphingosine + a very-long-chain (2R)-2-hydroxy fatty acid | cytosol | - | (PITG_10138T0 and PITG_10139T0) or (PITG_05779T0 and PITG_05770T0 and PITG_00324T0) or (PITG_04297T0) | -
RXN-13733 | a dihydroceramide + H2O <=> sphinganine + a carboxylate | cytosol | - | (PITG_10138T0 and PITG_10139T0) or (PITG_05779T0 and PITG_05770T0 and PITG_00324T0) or (PITG_04297T0) | -
ATP:sphinganine 1-phosphotransferase | sphinganine + ATP => H+ + sphinganine 1-phosphate + ADP | cytosol | - | (PITG_13546T0 and PITG_19886T0) or (PITG_13545T0) or (PITG_19809T0) or (PITG_19884T0) | -
Sphinganine-1-phosphate pamlmitaldehyde-lyase | sphinganine 1-phosphate => hexadecanal + O-phosphoethanolamine | cytosol | - | PITG_00380T0 | -
Palmitate:CoA ligase (AMP-forming) | palmitate + coenzyme A + ATP => palmitoyl-CoA + diphosphate + AMP | cytosol | - | (PITG_06430T0) or (PITG_02000T0 and PITG_01988T0 and PITG_08744T0) or (PITG_13682T0) or (PITG_06627T0) or (PITG_06570T0 and PITG_01295T0 and PITG_11655T0 and PITG_06574T0 and PITG_06566T0 and PITG_11656T0) or (PITG_11274T0) or (PITG_14181T0) or (PITG_13887T0) or (PITG_06570T0 and PITG_11655T0 and PITG_06574T0 and PITG_06566T0 and PITG_11656T0) or (PITG_15496T0) or (PITG_12534T0 and PITG_04882T0 and PITG_13889T0 and PITG_13888T0 and PITG_01839T0) or (PITG_10034T0) | -
PHS kinase | ATP + phytosphingosine => H+ + phytosphingosine (C18) 1-phosphate + ADP | cytosol | - | (PITG_13546T0 and PITG_19886T0) or (PITG_13545T0) or (PITG_19809T0) or (PITG_19884T0) | -
RXN-13729 | phytosphingosine (C18) 1-phosphate => (R)-2-hydroxyhexadecanal + O-phosphoethanolamine | cytosol | - | PITG_00380T0 | -

Genes: PITG_10138T0, PITG_10139T0, PITG_05779T0, PITG_05770T0, PITG_00324T0, PITG_04297T0, PITG_00380T0, PITG_06430T0, PITG_02000T0, PITG_01988T0, PITG_08744T0, PITG_13682T0, PITG_06627T0, PITG_06570T0, PITG_01295T0, PITG_11655T0, PITG_06574T0, PITG_06566T0, PITG_11656T0, PITG_11274T0, PITG_14181T0, PITG_13887T0, PITG_15496T0, PITG_12534T0, PITG_04882T0, PITG_13889T0, PITG_13888T0, PITG_01839T0, PITG_10034T0, PITG_13546T0, PITG_19886T0, PITG_13545T0, PITG_19809T0, PITG_19884T0

Subsystem: ceramide and sphingolipid recycling and degradation (yeast)